Butanoate metabolism in Escherichia coli KTE138
Subsystem of AGORA2 Escherichia coli KTE138, a genome-scale metabolic model of Escherichia coli KTE138, version 2.01. It holds 9 reactions and 8 genes.

reaction | equation | compartment | EC | gene rule | PMID
(S)-3-Hydroxybutanoyl-coa[c] 3-epimerase | (S)-3-hydroxybutanoyl-CoA(4-) <-> (R)-3-hydroxybutanoyl-CoA(4-) | cytosol | 5.1.2.3 | (WK1_RS02660 or WK1_RS10140) or (WK1_RS02660 or WK1_RS10140) | -
Acetyl-CoA:acetoacetyl-CoA transferase, reversible | Acetoacetyl-CoA + Acetate <-> Acetoacetate + Acetyl-CoA | cytosol | 2.8.3.8 | WK1_RS13190 and WK1_RS13190 | -
(R)-3-Hydroxybutanoate:NAD+ oxidoreductase | (R)-3-hydroxybutyrate + NAD+ <-> Acetoacetate + H+ + NADH | cytosol | 1.1.1.30 | WK1_RS08335 | -
Acetyl-CoA:butyrate-CoA transferase, reversible | Acetate + Butanoyl-CoA <-> Acetyl-CoA + Butyrate | cytosol | 2.8.3.8 | WK1_RS13190 and WK1_RS13190 | -
glutaryl-CoA dehydrogenase | FAD + glutaryl-CoA(5-) + H+ -> crotonoyl-CoA(4-) + CO2 + FADH2 | cytosol | 1.3.8.6 | - | -
acyl-CoA dehydrogenase (butanoyl-CoA) | crotonoyl-CoA(4-) + H+ + NADH <-> Butanoyl-CoA + NAD+ | cytosol | 1.3.8.1 | WK1_RS20520 | -
malate decarboxylating oxidoreductase (decarboxylating) | D-Malate + NAD+ -> CO2 + NADH + Pyruvate | cytosol | 1.1.1.83 | WK1_RS12680 and WK1_RS12680 | -
succinate-semialdehyde dehydrogenase (NAD), reversible | H2O + NAD+ + Succinic semialdehyde <-> 2 H+ + NADH + Succinate | cytosol | 1.2.1.16, 1.2.1.24 | WK1_RS13910 | -
succinate-semialdehyde dehydrogenase (NADP), reversible | H2O + NADP+ + Succinic semialdehyde <-> 2 H+ + NADPH + Succinate | cytosol | 1.2.1.16 | WK1_RS08730 | -